Path2Models BMID000000141921: Retinol metabolism
Organism: Butyrivibrio proteoclasticus (strain ATCC 51982 / DSM 14932 / B316)
1 reaction and 2 genes.
The model assigns no subsystems; reactions are grouped by the KEGG pathway of their KEGG reaction, so a group may be only a fragment of its pathway. Arrows are two-way because the pipeline did not curate directions.

1. retinyl-palmitate palmitohydrolase (MNXR6164_i), EC 3.1.1.-, 3.1.1.1, 3.1.1.13, 3.1.1.21, 3.1.1.3, 3.1.1.64
   H2O + all-trans-retinyl palmitate <-> H(+) + palmitate + all-trans-retinol  (intracellular)
   Genes: MetaCyc_GHKV_867_MONOMER or MetaCyc_GHKV_1773_MONOMER